Transport in Saccharomyces cerevisiae S288C (part 4 of 38)
Subsystem of ecYeast9-integrated (HanhanXioyoge/ECOMAP), a genome-scale metabolic model of Saccharomyces cerevisiae S288C. It holds 5252 reactions and 573 genes.
The model file names no subsystems; reactions are grouped by the subsystem or pathway that their identifiers have in BiGG, VMH, KEGG or MetaCyc, so a group may be only a fragment of its pathway.

421. CDP-diacylglycerol synthase (1-18:0, 2-16:1), mitochondrial membrane, EC 2.7.7.41
   CTP [mitochondrial membrane] + H+ [mitochondrial membrane] + phosphatidate (1-18:0, 2-16:1) [mitochondrial membrane] + 1.61382 prot_P38221 [cytoplasm] => diphosphate [mitochondrial membrane] + CDP-diacylglycerol (1-18:0, 2-16:1) [mitochondrial membrane]
   Genes: CDS1 [YBR029C]

422. CDP-diacylglycerol synthase (1-18:0, 2-16:1), mitochondrial membrane (reversible), EC 2.7.7.41
   diphosphate [mitochondrial membrane] + CDP-diacylglycerol (1-18:0, 2-16:1) [mitochondrial membrane] + 1.61382 prot_P38221 [cytoplasm] => CTP [mitochondrial membrane] + H+ [mitochondrial membrane] + phosphatidate (1-18:0, 2-16:1) [mitochondrial membrane]
   Genes: CDS1 [YBR029C]

423. CDP-diacylglycerol synthase (1-16:0, 2-18:1), mitochondrial membrane, EC 2.7.7.41
   CTP [mitochondrial membrane] + H+ [mitochondrial membrane] + phosphatidate (1-16:0, 2-18:1) [mitochondrial membrane] + 1.61382 prot_P38221 [cytoplasm] => diphosphate [mitochondrial membrane] + CDP-diacylglycerol (1-16:0, 2-18:1) [mitochondrial membrane]
   Genes: CDS1 [YBR029C]

424. CDP-diacylglycerol synthase (1-16:0, 2-18:1), mitochondrial membrane (reversible), EC 2.7.7.41
   diphosphate [mitochondrial membrane] + CDP-diacylglycerol (1-16:0, 2-18:1) [mitochondrial membrane] + 1.61382 prot_P38221 [cytoplasm] => CTP [mitochondrial membrane] + H+ [mitochondrial membrane] + phosphatidate (1-16:0, 2-18:1) [mitochondrial membrane]
   Genes: CDS1 [YBR029C]

425. CDP-diacylglycerol synthase (1-16:1, 2-18:1), mitochondrial membrane, EC 2.7.7.41
   CTP [mitochondrial membrane] + H+ [mitochondrial membrane] + phosphatidate (1-16:1, 2-18:1) [mitochondrial membrane] + 1.61382 prot_P38221 [cytoplasm] => diphosphate [mitochondrial membrane] + CDP-diacylglycerol (1-16:1, 2-18:1) [mitochondrial membrane]
   Genes: CDS1 [YBR029C]

426. CDP-diacylglycerol synthase (1-16:1, 2-18:1), mitochondrial membrane (reversible), EC 2.7.7.41
   diphosphate [mitochondrial membrane] + CDP-diacylglycerol (1-16:1, 2-18:1) [mitochondrial membrane] + 1.61382 prot_P38221 [cytoplasm] => CTP [mitochondrial membrane] + H+ [mitochondrial membrane] + phosphatidate (1-16:1, 2-18:1) [mitochondrial membrane]
   Genes: CDS1 [YBR029C]

427. CTP transport, mitochondrion-mitochondrial membrane (reversible)
   CTP [mitochondrial membrane] + 0.950813 prot_P38127 [cytoplasm] => CTP [mitochondrion]
   Genes: RIM2 [YBR192W]

428. CTP transport, mitochondrion-mitochondrial membrane
   CTP [mitochondrion] + 0.950813 prot_P38127 [cytoplasm] => CTP [mitochondrial membrane]
   Genes: RIM2 [YBR192W]

429. CTP:phosphatidate cytidyltransferase, EC 2.7.7.41
   CTP [mitochondrion] + H+ [mitochondrion] + phosphatidate [mitochondrion] + 1.37643 prot_P53230 [cytoplasm] => diphosphate [mitochondrion] + CDP-diacylglycerol [mitochondrion]
   Genes: TAM41 [YGR046W]

430. CTP:phosphatidate cytidyltransferase (reversible), EC 2.7.7.41
   diphosphate [mitochondrion] + CDP-diacylglycerol [mitochondrion] + 1.37643 prot_P53230 [cytoplasm] => CTP [mitochondrion] + H+ [mitochondrion] + phosphatidate [mitochondrion]
   Genes: TAM41 [YGR046W]

431. phosphatidate (1-16:1, 2-18:1) transport, ER membrane-mitochondrial membrane (reversible)
   phosphatidate (1-16:1, 2-18:1) [mitochondrial membrane] => phosphatidate (1-16:1, 2-18:1) [endoplasmic reticulum membrane]

432. PA phosphatase (1-16:1, 2-18:1), ER membrane, EC 3.1.3.4
   H2O [endoplasmic reticulum membrane] + phosphatidate (1-16:1, 2-18:1) [endoplasmic reticulum membrane] + 2.28089 prot_P32567 [cytoplasm] => 2 H+ [endoplasmic reticulum membrane] + phosphate [endoplasmic reticulum membrane] + diglyceride (1-16:1, 2-18:1) [endoplasmic reticulum membrane]
   Genes: PAH1 [YMR165C]

433. diacylglycerol acyltransferase (1-16:1, 2-18:1, 3-16:0), ER membrane, EC 2.3.1.20, 2.3.1.22, 2.3.1.26
   palmitoyl-CoA [endoplasmic reticulum membrane] + diglyceride (1-16:1, 2-18:1) [endoplasmic reticulum membrane] + 21.6223 prot_P25628 [cytoplasm] => CoA [endoplasmic reticulum membrane] + triglyceride (1-16:1, 2-18:1, 3-16:0) [endoplasmic reticulum membrane]
   Genes: ARE1 [YCR048W]

434. TAG (1-16:1, 2-18:1, 3-16:0) transport, ER membrane-lipid particle
   triglyceride (1-16:1, 2-18:1, 3-16:0) [endoplasmic reticulum membrane] => triglyceride (1-16:1, 2-18:1, 3-16:0) [lipid particle]

435. TAG lipase (1-16:1, 2-18:1, 3-16:0), lipid particle, EC 3.1.1.-, 3.1.1.3
   triglyceride (1-16:1, 2-18:1, 3-16:0) [lipid particle] + H2O [lipid particle] + 0.977575 prot_P38139 [cytoplasm] => H+ [lipid particle] + palmitate [lipid particle] + diglyceride (1-16:1, 2-18:1) [lipid particle]
   Genes: LDH1 [YBR204C]

436. diacylglycerol acyltransferase (1-16:1, 2-18:1, 3-16:0), lipid particle, EC 2.3.1.20, 2.3.1.22
   palmitoyl-CoA [lipid particle] + diglyceride (1-16:1, 2-18:1) [lipid particle] + 14.4055 prot_Q08650 [cytoplasm] => CoA [lipid particle] + triglyceride (1-16:1, 2-18:1, 3-16:0) [lipid particle]
   Genes: DGA1 [YOR245C]

437. TAG lipase (1-16:1, 2-18:1, 3-16:0), lipid particle, EC 3.1.1.-, 3.1.1.3
   triglyceride (1-16:1, 2-18:1, 3-16:0) [lipid particle] + H2O [lipid particle] + 2.31972 prot_P36165 [cytoplasm] => H+ [lipid particle] + palmitate [lipid particle] + diglyceride (1-16:1, 2-18:1) [lipid particle]
   Genes: TGL4 [YKR089C]

438. diacylglycerol acyltransferase (1-16:1, 2-18:1, 3-16:1), lipid particle, EC 2.3.1.20, 2.3.1.22
   palmitoleoyl-CoA(4-) [lipid particle] + diglyceride (1-16:1, 2-18:1) [lipid particle] + 14.4055 prot_Q08650 [cytoplasm] => CoA [lipid particle] + triglyceride (1-16:1, 2-18:1, 3-16:1) [lipid particle]
   Genes: DGA1 [YOR245C]

439. TAG lipase (1-16:1, 2-18:1, 3-16:1), lipid particle, EC 3.1.1.-, 3.1.1.3
   triglyceride (1-16:1, 2-18:1, 3-16:1) [lipid particle] + H2O [lipid particle] + 0.977575 prot_P38139 [cytoplasm] => H+ [lipid particle] + palmitoleate [lipid particle] + diglyceride (1-16:1, 2-18:1) [lipid particle]
   Genes: LDH1 [YBR204C]

440. diacylglycerol acyltransferase (1-16:1, 2-18:1, 3-18:0), lipid particle, EC 2.3.1.20, 2.3.1.22
   stearoyl-CoA [lipid particle] + diglyceride (1-16:1, 2-18:1) [lipid particle] + 14.4055 prot_Q08650 [cytoplasm] => CoA [lipid particle] + triglyceride (1-16:1, 2-18:1, 3-18:0) [lipid particle]
   Genes: DGA1 [YOR245C]

441. TAG lipase (1-16:1, 2-18:1, 3-18:0), lipid particle, EC 3.1.1.-, 3.1.1.3
   triglyceride (1-16:1, 2-18:1, 3-18:0) [lipid particle] + H2O [lipid particle] + 0.977575 prot_P38139 [cytoplasm] => H+ [lipid particle] + stearate [lipid particle] + diglyceride (1-16:1, 2-18:1) [lipid particle]
   Genes: LDH1 [YBR204C]

442. diacylglycerol acyltransferase (1-16:1, 2-18:1, 3-18:1), lipid particle, EC 2.3.1.20, 2.3.1.22
   oleoyl-CoA [lipid particle] + diglyceride (1-16:1, 2-18:1) [lipid particle] + 14.4055 prot_Q08650 [cytoplasm] => CoA [lipid particle] + triglyceride (1-16:1, 2-18:1, 3-18:1) [lipid particle]
   Genes: DGA1 [YOR245C]

443. TAG lipase (1-16:1, 2-18:1, 3-18:1), lipid particle, EC 3.1.1.-, 3.1.1.3
   triglyceride (1-16:1, 2-18:1, 3-18:1) [lipid particle] + H2O [lipid particle] + 0.977575 prot_P38139 [cytoplasm] => H+ [lipid particle] + oleate [lipid particle] + diglyceride (1-16:1, 2-18:1) [lipid particle]
   Genes: LDH1 [YBR204C]

444. DAG lipase (1-16:1, 2-18:1), lipid particle, EC 3.1.1.3
   diglyceride (1-16:1, 2-18:1) [lipid particle] + H2O [lipid particle] + 1.66244 prot_P40308 [cytoplasm] => H+ [lipid particle] + oleate [lipid particle] + 1-monoglyceride (16:1) [lipid particle]
   Genes: TGL3 [YMR313C]

445. MAG lipase (1-16:1), lipid particle, EC 3.1.1.23
   H2O [lipid particle] + 1-monoglyceride (16:1) [lipid particle] + 3.71376 prot_P28321 [cytoplasm] => H+ [lipid particle] + palmitoleate [lipid particle] + glycerol [lipid particle]
   Genes: YJU3 [YKL094W]

446. diglyceride (1-16:1, 2-18:1) transport, cytoplasm-lipid particle (reversible)
   diglyceride (1-16:1, 2-18:1) [lipid particle] => diglyceride (1-16:1, 2-18:1) [cytoplasm]

447. diglyceride (1-16:1, 2-18:1) transport, cytoplasm-ER membrane
   diglyceride (1-16:1, 2-18:1) [cytoplasm] => diglyceride (1-16:1, 2-18:1) [endoplasmic reticulum membrane]

448. diacylglycerol acyltransferase (1-16:1, 2-18:1, 3-16:0), ER membrane, EC 2.3.1.20, 2.3.1.22, 2.3.1.26
   palmitoyl-CoA [endoplasmic reticulum membrane] + diglyceride (1-16:1, 2-18:1) [endoplasmic reticulum membrane] + 22.3499 prot_P53629 [cytoplasm] => CoA [endoplasmic reticulum membrane] + triglyceride (1-16:1, 2-18:1, 3-16:0) [endoplasmic reticulum membrane]
   Genes: ARE2 [YNR019W]

449. triglyceride (1-16:1, 2-18:1, 3-16:0) [endoplasmic reticulum membrane] SLIME rxn
   triglyceride (1-16:1, 2-18:1, 3-16:0) [endoplasmic reticulum membrane] => 0.831358 triglyceride backbone [endoplasmic reticulum membrane] + 0.256429 C16:0 chain [cytoplasm] + 0.254413 C16:1 chain [cytoplasm] + 0.282467 C18:1 chain [cytoplasm]

450. diacylglycerol acyltransferase (1-16:1, 2-18:1, 3-16:0), ER membrane, EC 2.3.1.20, 2.3.1.22, 2.3.1.26
   palmitoyl-CoA [endoplasmic reticulum membrane] + diglyceride (1-16:1, 2-18:1) [endoplasmic reticulum membrane] + 14.4055 prot_Q08650 [cytoplasm] => CoA [endoplasmic reticulum membrane] + triglyceride (1-16:1, 2-18:1, 3-16:0) [endoplasmic reticulum membrane]
   Genes: DGA1 [YOR245C]

451. diacylglycerol acyltransferase (1-16:1, 2-18:1, 3-16:1), ER membrane, EC 2.3.1.20, 2.3.1.22, 2.3.1.26
   palmitoleoyl-CoA(4-) [endoplasmic reticulum membrane] + diglyceride (1-16:1, 2-18:1) [endoplasmic reticulum membrane] + 21.6223 prot_P25628 [cytoplasm] => CoA [endoplasmic reticulum membrane] + triglyceride (1-16:1, 2-18:1, 3-16:1) [endoplasmic reticulum membrane]
   Genes: ARE1 [YCR048W]

452. PE (1-16:0, 2-16:1) diacylglycerol (1-16:1, 2-18:1) acyltransferase, ER membrane (reversible), EC 2.3.1.158
   triglyceride (1-16:1, 2-18:1, 3-16:1) [endoplasmic reticulum membrane] + 1-acylglycerophosphoethanolamine (16:0) [endoplasmic reticulum membrane] + 6048.08 prot_P40345 [cytoplasm] => diglyceride (1-16:1, 2-18:1) [endoplasmic reticulum membrane] + phosphatidylethanolamine (1-16:0, 2-16:1) [endoplasmic reticulum membrane]
   Genes: LRO1 [YNR008W]

453. diacylglycerol acyltransferase (1-16:1, 2-18:1, 3-16:1), ER membrane, EC 2.3.1.20, 2.3.1.22, 2.3.1.26
   palmitoleoyl-CoA(4-) [endoplasmic reticulum membrane] + diglyceride (1-16:1, 2-18:1) [endoplasmic reticulum membrane] + 22.3499 prot_P53629 [cytoplasm] => CoA [endoplasmic reticulum membrane] + triglyceride (1-16:1, 2-18:1, 3-16:1) [endoplasmic reticulum membrane]
   Genes: ARE2 [YNR019W]

454. PE (1-16:1, 2-16:1) diacylglycerol (1-16:1, 2-18:1) acyltransferase, ER membrane (reversible), EC 2.3.1.158
   triglyceride (1-16:1, 2-18:1, 3-16:1) [endoplasmic reticulum membrane] + 1-acylglycerophosphoethanolamine (16:1) [endoplasmic reticulum membrane] + 6048.08 prot_P40345 [cytoplasm] => diglyceride (1-16:1, 2-18:1) [endoplasmic reticulum membrane] + phosphatidylethanolamine (1-16:1, 2-16:1) [endoplasmic reticulum membrane]
   Genes: LRO1 [YNR008W]

455. diacylglycerol acyltransferase (1-16:1, 2-18:1, 3-16:1), ER membrane, EC 2.3.1.20, 2.3.1.22, 2.3.1.26
   palmitoleoyl-CoA(4-) [endoplasmic reticulum membrane] + diglyceride (1-16:1, 2-18:1) [endoplasmic reticulum membrane] + 14.4055 prot_Q08650 [cytoplasm] => CoA [endoplasmic reticulum membrane] + triglyceride (1-16:1, 2-18:1, 3-16:1) [endoplasmic reticulum membrane]
   Genes: DGA1 [YOR245C]

456. PE (1-18:0, 2-16:1) diacylglycerol (1-16:1, 2-18:1) acyltransferase, ER membrane (reversible), EC 2.3.1.158
   triglyceride (1-16:1, 2-18:1, 3-16:1) [endoplasmic reticulum membrane] + 1-acylglycerophosphoethanolamine (18:0) [endoplasmic reticulum membrane] + 6048.08 prot_P40345 [cytoplasm] => diglyceride (1-16:1, 2-18:1) [endoplasmic reticulum membrane] + phosphatidylethanolamine (1-18:0, 2-16:1) [endoplasmic reticulum membrane]
   Genes: LRO1 [YNR008W]

457. diacylglycerol acyltransferase (1-16:1, 2-18:1, 3-18:0), ER membrane, EC 2.3.1.20, 2.3.1.22, 2.3.1.26
   stearoyl-CoA [endoplasmic reticulum membrane] + diglyceride (1-16:1, 2-18:1) [endoplasmic reticulum membrane] + 21.6223 prot_P25628 [cytoplasm] => CoA [endoplasmic reticulum membrane] + triglyceride (1-16:1, 2-18:1, 3-18:0) [endoplasmic reticulum membrane]
   Genes: ARE1 [YCR048W]

458. TAG (1-16:1, 2-18:1, 3-18:0) transport, ER membrane-lipid particle
   triglyceride (1-16:1, 2-18:1, 3-18:0) [endoplasmic reticulum membrane] => triglyceride (1-16:1, 2-18:1, 3-18:0) [lipid particle]

459. TAG lipase (1-16:1, 2-18:1, 3-18:0), lipid particle, EC 3.1.1.-, 3.1.1.3
   triglyceride (1-16:1, 2-18:1, 3-18:0) [lipid particle] + H2O [lipid particle] + 2.31972 prot_P36165 [cytoplasm] => H+ [lipid particle] + stearate [lipid particle] + diglyceride (1-16:1, 2-18:1) [lipid particle]
   Genes: TGL4 [YKR089C]

460. TAG lipase (1-16:1, 2-18:1, 3-18:0), lipid particle, EC 3.1.1.-, 3.1.1.3
   triglyceride (1-16:1, 2-18:1, 3-18:0) [lipid particle] + H2O [lipid particle] + 1.66244 prot_P40308 [cytoplasm] => H+ [lipid particle] + stearate [lipid particle] + diglyceride (1-16:1, 2-18:1) [lipid particle]
   Genes: TGL3 [YMR313C]

461. TAG lipase (1-16:1, 2-18:1, 3-18:0), lipid particle, EC 3.1.1.-, 3.1.1.3
   triglyceride (1-16:1, 2-18:1, 3-18:0) [lipid particle] + H2O [lipid particle] + 1.91319 prot_Q12043 [cytoplasm] => H+ [lipid particle] + stearate [lipid particle] + diglyceride (1-16:1, 2-18:1) [lipid particle]
   Genes: TGL5 [YOR081C]

462. TAG (1-16:1, 2-18:1, 3-18:0) transport, ER membrane-lipid particle (reversible)
   triglyceride (1-16:1, 2-18:1, 3-18:0) [lipid particle] => triglyceride (1-16:1, 2-18:1, 3-18:0) [endoplasmic reticulum membrane]

463. triglyceride (1-16:1, 2-18:1, 3-18:0) [endoplasmic reticulum membrane] SLIME rxn
   triglyceride (1-16:1, 2-18:1, 3-18:0) [endoplasmic reticulum membrane] => 0.859411 triglyceride backbone [endoplasmic reticulum membrane] + 0.254413 C16:1 chain [cytoplasm] + 0.284483 C18:0 chain [cytoplasm] + 0.282467 C18:1 chain [cytoplasm]

464. diacylglycerol acyltransferase (1-16:1, 2-18:1, 3-18:0), ER membrane, EC 2.3.1.20, 2.3.1.22, 2.3.1.26
   stearoyl-CoA [endoplasmic reticulum membrane] + diglyceride (1-16:1, 2-18:1) [endoplasmic reticulum membrane] + 22.3499 prot_P53629 [cytoplasm] => CoA [endoplasmic reticulum membrane] + triglyceride (1-16:1, 2-18:1, 3-18:0) [endoplasmic reticulum membrane]
   Genes: ARE2 [YNR019W]

465. diacylglycerol acyltransferase (1-16:1, 2-18:1, 3-18:0), ER membrane, EC 2.3.1.20, 2.3.1.22, 2.3.1.26
   stearoyl-CoA [endoplasmic reticulum membrane] + diglyceride (1-16:1, 2-18:1) [endoplasmic reticulum membrane] + 14.4055 prot_Q08650 [cytoplasm] => CoA [endoplasmic reticulum membrane] + triglyceride (1-16:1, 2-18:1, 3-18:0) [endoplasmic reticulum membrane]
   Genes: DGA1 [YOR245C]

466. diacylglycerol acyltransferase (1-16:1, 2-18:1, 3-18:1), ER membrane, EC 2.3.1.20, 2.3.1.22, 2.3.1.26
   oleoyl-CoA [endoplasmic reticulum membrane] + diglyceride (1-16:1, 2-18:1) [endoplasmic reticulum membrane] + 21.6223 prot_P25628 [cytoplasm] => CoA [endoplasmic reticulum membrane] + triglyceride (1-16:1, 2-18:1, 3-18:1) [endoplasmic reticulum membrane]
   Genes: ARE1 [YCR048W]

467. PE (1-16:0, 2-18:1) diacylglycerol (1-16:1, 2-18:1) acyltransferase, ER membrane (reversible), EC 2.3.1.158
   triglyceride (1-16:1, 2-18:1, 3-18:1) [endoplasmic reticulum membrane] + 1-acylglycerophosphoethanolamine (16:0) [endoplasmic reticulum membrane] + 6048.08 prot_P40345 [cytoplasm] => diglyceride (1-16:1, 2-18:1) [endoplasmic reticulum membrane] + phosphatidylethanolamine (1-16:0, 2-18:1) [endoplasmic reticulum membrane]
   Genes: LRO1 [YNR008W]

468. diacylglycerol acyltransferase (1-16:1, 2-18:1, 3-18:1), ER membrane, EC 2.3.1.20, 2.3.1.22, 2.3.1.26
   oleoyl-CoA [endoplasmic reticulum membrane] + diglyceride (1-16:1, 2-18:1) [endoplasmic reticulum membrane] + 22.3499 prot_P53629 [cytoplasm] => CoA [endoplasmic reticulum membrane] + triglyceride (1-16:1, 2-18:1, 3-18:1) [endoplasmic reticulum membrane]
   Genes: ARE2 [YNR019W]

469. PE (1-16:1, 2-18:1) diacylglycerol (1-16:1, 2-18:1) acyltransferase, ER membrane (reversible), EC 2.3.1.158
   triglyceride (1-16:1, 2-18:1, 3-18:1) [endoplasmic reticulum membrane] + 1-acylglycerophosphoethanolamine (16:1) [endoplasmic reticulum membrane] + 6048.08 prot_P40345 [cytoplasm] => diglyceride (1-16:1, 2-18:1) [endoplasmic reticulum membrane] + phosphatidylethanolamine (1-16:1, 2-18:1) [endoplasmic reticulum membrane]
   Genes: LRO1 [YNR008W]

470. diacylglycerol acyltransferase (1-16:1, 2-18:1, 3-18:1), ER membrane, EC 2.3.1.20, 2.3.1.22, 2.3.1.26
   oleoyl-CoA [endoplasmic reticulum membrane] + diglyceride (1-16:1, 2-18:1) [endoplasmic reticulum membrane] + 14.4055 prot_Q08650 [cytoplasm] => CoA [endoplasmic reticulum membrane] + triglyceride (1-16:1, 2-18:1, 3-18:1) [endoplasmic reticulum membrane]
   Genes: DGA1 [YOR245C]

471. PE (1-18:0, 2-18:1) diacylglycerol (1-16:1, 2-18:1) acyltransferase, ER membrane (reversible), EC 2.3.1.158
   triglyceride (1-16:1, 2-18:1, 3-18:1) [endoplasmic reticulum membrane] + 1-acylglycerophosphoethanolamine (18:0) [endoplasmic reticulum membrane] + 6048.08 prot_P40345 [cytoplasm] => diglyceride (1-16:1, 2-18:1) [endoplasmic reticulum membrane] + phosphatidylethanolamine (1-18:0, 2-18:1) [endoplasmic reticulum membrane]
   Genes: LRO1 [YNR008W]

472. DAG kinase (1-16:1, 2-18:1), ER membrane, EC 2.7.1.174
   H+ [endoplasmic reticulum membrane] + diglyceride (1-16:1, 2-18:1) [endoplasmic reticulum membrane] + CTP [endoplasmic reticulum membrane] + 8.82743 prot_Q12382 [cytoplasm] => phosphatidate (1-16:1, 2-18:1) [endoplasmic reticulum membrane] + CDP [endoplasmic reticulum membrane]
   Genes: DGK1 [YOR311C]

473. CDP-diacylglycerol synthase (1-16:1, 2-18:1), ER membrane, EC 2.7.7.41
   H+ [endoplasmic reticulum membrane] + phosphatidate (1-16:1, 2-18:1) [endoplasmic reticulum membrane] + CTP [endoplasmic reticulum membrane] + 1.61382 prot_P38221 [cytoplasm] => diphosphate [endoplasmic reticulum membrane] + CDP-diacylglycerol (1-16:1, 2-18:1) [endoplasmic reticulum membrane]
   Genes: CDS1 [YBR029C]

474. CDP-diacylglycerol synthase (1-16:1, 2-18:1), ER membrane (reversible), EC 2.7.7.41
   diphosphate [endoplasmic reticulum membrane] + CDP-diacylglycerol (1-16:1, 2-18:1) [endoplasmic reticulum membrane] + 1.61382 prot_P38221 [cytoplasm] => H+ [endoplasmic reticulum membrane] + phosphatidate (1-16:1, 2-18:1) [endoplasmic reticulum membrane] + CTP [endoplasmic reticulum membrane]
   Genes: CDS1 [YBR029C]

475. phosphatidate (1-16:1, 2-18:1) transport, lipid particle-ER membrane (reversible)
   phosphatidate (1-16:1, 2-18:1) [endoplasmic reticulum membrane] => phosphatidate (1-16:1, 2-18:1) [lipid particle]

476. phosphatidate (1-16:1, 2-18:1) transport, lipid particle-ER membrane
   phosphatidate (1-16:1, 2-18:1) [lipid particle] => phosphatidate (1-16:1, 2-18:1) [endoplasmic reticulum membrane]

477. phosphatidate (1-16:1, 2-18:1) transport, ER membrane-mitochondrial membrane
   phosphatidate (1-16:1, 2-18:1) [endoplasmic reticulum membrane] => phosphatidate (1-16:1, 2-18:1) [mitochondrial membrane]

478. phosphatidate (1-16:1, 2-18:1) transport, ER membrane-Golgi membrane
   phosphatidate (1-16:1, 2-18:1) [endoplasmic reticulum membrane] => phosphatidate (1-16:1, 2-18:1) [Golgi membrane]

479. PA phosphatase (1-16:1, 2-18:1), Golgi membrane, EC 3.1.3.-, 3.1.3.4
   H2O [Golgi membrane] + phosphatidate (1-16:1, 2-18:1) [Golgi membrane] + 0.758113 prot_Q04396 [cytoplasm] => phosphate [Golgi membrane] + diglyceride (1-16:1, 2-18:1) [Golgi membrane] + 2 H+ [Golgi membrane]
   Genes: LPP1 [YDR503C]

480. diglyceride (1-16:1, 2-18:1) transport, ER membrane-Golgi membrane (reversible)
   diglyceride (1-16:1, 2-18:1) [Golgi membrane] => diglyceride (1-16:1, 2-18:1) [endoplasmic reticulum membrane]

481. ethanolaminephosphotransferase (1-16:1, 2-18:1), ER membrane, EC 2.7.8.1, 2.7.8.2
   diglyceride (1-16:1, 2-18:1) [endoplasmic reticulum membrane] + CDP-ethanolamine [endoplasmic reticulum membrane] + 209.323 prot_P22140 [cytoplasm] => H+ [endoplasmic reticulum membrane] + CMP [endoplasmic reticulum membrane] + phosphatidylethanolamine (1-16:1, 2-18:1) [endoplasmic reticulum membrane]
   Genes: EPT1 [YHR123W]

482. PE methyltransferase (1-16:1, 2-18:1), ER membrane, EC 2.1.1.17, 2.1.1.71
   S-adenosyl-L-methionine [endoplasmic reticulum membrane] + phosphatidylethanolamine (1-16:1, 2-18:1) [endoplasmic reticulum membrane] + 0.981801 prot_P05374 [cytoplasm] => H+ [endoplasmic reticulum membrane] + S-adenosyl-L-homocysteine [endoplasmic reticulum membrane] + phosphatidyl-N-methylethanolamine (1-16:1, 2-18:1) [endoplasmic reticulum membrane]
   Genes: CHO2 [YGR157W]

483. phosphatidyl-N-methylethanolamine methyltransferase (1-16:1, 2-18:1), ER membrane, EC 2.1.1.17, 2.1.1.71
   S-adenosyl-L-methionine [endoplasmic reticulum membrane] + phosphatidyl-N-methylethanolamine (1-16:1, 2-18:1) [endoplasmic reticulum membrane] + 0.224583 prot_P05375 [cytoplasm] => H+ [endoplasmic reticulum membrane] + S-adenosyl-L-homocysteine [endoplasmic reticulum membrane] + phosphatidyl-N,N-dimethylethanolamine (1-16:1, 2-18:1) [endoplasmic reticulum membrane]
   Genes: OPI3 [YJR073C]

484. phosphatidyl-N,N-dimethylethanolamine methyltransferase (1-16:1, 2-18:1), ER membrane, EC 2.1.1.17, 2.1.1.71
   S-adenosyl-L-methionine [endoplasmic reticulum membrane] + phosphatidyl-N,N-dimethylethanolamine (1-16:1, 2-18:1) [endoplasmic reticulum membrane] + 0.224583 prot_P05375 [cytoplasm] => H+ [endoplasmic reticulum membrane] + S-adenosyl-L-homocysteine [endoplasmic reticulum membrane] + phosphatidylcholine (1-16:1, 2-18:1) [endoplasmic reticulum membrane]
   Genes: OPI3 [YJR073C]

485. PC (1-16:1, 2-18:1) diacylglycerol (1-16:0, 2-16:1) acyltransferase, ER membrane, EC 2.3.1.158
   diglyceride (1-16:0, 2-16:1) [endoplasmic reticulum membrane] + phosphatidylcholine (1-16:1, 2-18:1) [endoplasmic reticulum membrane] + 6048.08 prot_P40345 [cytoplasm] => triglyceride (1-16:0, 2-16:1, 3-18:1) [endoplasmic reticulum membrane] + 1-acylglycerophosphocholine (16:1) [endoplasmic reticulum membrane]
   Genes: LRO1 [YNR008W]

486. PE (1-18:1, 2-18:1) diacylglycerol (1-16:0, 2-16:1) acyltransferase, ER membrane (reversible), EC 2.3.1.158
   triglyceride (1-16:0, 2-16:1, 3-18:1) [endoplasmic reticulum membrane] + 1-acylglycerophosphoethanolamine (18:1) [endoplasmic reticulum membrane] + 6048.08 prot_P40345 [cytoplasm] => diglyceride (1-16:0, 2-16:1) [endoplasmic reticulum membrane] + phosphatidylethanolamine (1-18:1, 2-18:1) [endoplasmic reticulum membrane]
   Genes: LRO1 [YNR008W]

487. ethanolaminephosphotransferase (1-16:0, 2-16:1), ER membrane, EC 2.7.8.1, 2.7.8.2
   diglyceride (1-16:0, 2-16:1) [endoplasmic reticulum membrane] + CDP-ethanolamine [endoplasmic reticulum membrane] + 209.323 prot_P22140 [cytoplasm] => H+ [endoplasmic reticulum membrane] + CMP [endoplasmic reticulum membrane] + phosphatidylethanolamine (1-16:0, 2-16:1) [endoplasmic reticulum membrane]
   Genes: EPT1 [YHR123W]

488. PE (1-16:0, 2-16:1) diacylglycerol (1-16:0, 2-16:1) acyltransferase, ER membrane, EC 2.3.1.158
   diglyceride (1-16:0, 2-16:1) [endoplasmic reticulum membrane] + phosphatidylethanolamine (1-16:0, 2-16:1) [endoplasmic reticulum membrane] + 6048.08 prot_P40345 [cytoplasm] => triglyceride (1-16:0, 2-16:1, 3-16:1) [endoplasmic reticulum membrane] + 1-acylglycerophosphoethanolamine (16:0) [endoplasmic reticulum membrane]
   Genes: LRO1 [YNR008W]

489. PC (1-16:0, 2-16:1) diacylglycerol (1-16:0, 2-16:1) acyltransferase, ER membrane (reversible), EC 2.3.1.158
   triglyceride (1-16:0, 2-16:1, 3-16:1) [endoplasmic reticulum membrane] + 1-acylglycerophosphocholine (16:0) [endoplasmic reticulum membrane] + 6048.08 prot_P40345 [cytoplasm] => diglyceride (1-16:0, 2-16:1) [endoplasmic reticulum membrane] + phosphatidylcholine (1-16:0, 2-16:1) [endoplasmic reticulum membrane]
   Genes: LRO1 [YNR008W]

490. cholinephosphotransferase (1-16:0, 2-16:1), ER membrane, EC 2.7.8.1, 2.7.8.2
   diglyceride (1-16:0, 2-16:1) [endoplasmic reticulum membrane] + CDP-choline [endoplasmic reticulum membrane] + 209.323 prot_P22140 [cytoplasm] => H+ [endoplasmic reticulum membrane] + CMP [endoplasmic reticulum membrane] + phosphatidylcholine (1-16:0, 2-16:1) [endoplasmic reticulum membrane]
   Genes: EPT1 [YHR123W]

491. PC (1-16:0, 2-16:1) diacylglycerol (1-16:1, 2-16:1) acyltransferase, ER membrane, EC 2.3.1.158
   diglyceride (1-16:1, 2-16:1) [endoplasmic reticulum membrane] + phosphatidylcholine (1-16:0, 2-16:1) [endoplasmic reticulum membrane] + 6048.08 prot_P40345 [cytoplasm] => triglyceride (1-16:1, 2-16:1, 3-16:1) [endoplasmic reticulum membrane] + 1-acylglycerophosphocholine (16:0) [endoplasmic reticulum membrane]
   Genes: LRO1 [YNR008W]

492. PE (1-18:1, 2-16:1) diacylglycerol (1-16:1, 2-16:1) acyltransferase, ER membrane (reversible), EC 2.3.1.158
   triglyceride (1-16:1, 2-16:1, 3-16:1) [endoplasmic reticulum membrane] + 1-acylglycerophosphoethanolamine (18:1) [endoplasmic reticulum membrane] + 6048.08 prot_P40345 [cytoplasm] => diglyceride (1-16:1, 2-16:1) [endoplasmic reticulum membrane] + phosphatidylethanolamine (1-18:1, 2-16:1) [endoplasmic reticulum membrane]
   Genes: LRO1 [YNR008W]

493. diacylglycerol acyltransferase (1-16:1, 2-16:1, 3-18:0), ER membrane, EC 2.3.1.20, 2.3.1.22, 2.3.1.26
   stearoyl-CoA [endoplasmic reticulum membrane] + diglyceride (1-16:1, 2-16:1) [endoplasmic reticulum membrane] + 22.3499 prot_P53629 [cytoplasm] => CoA [endoplasmic reticulum membrane] + triglyceride (1-16:1, 2-16:1, 3-18:0) [endoplasmic reticulum membrane]
   Genes: ARE2 [YNR019W]

494. triglyceride (1-16:1, 2-16:1, 3-18:0) [endoplasmic reticulum membrane] SLIME rxn
   triglyceride (1-16:1, 2-16:1, 3-18:0) [endoplasmic reticulum membrane] => 0.831358 triglyceride backbone [endoplasmic reticulum membrane] + 0.508826 C16:1 chain [cytoplasm] + 0.284483 C18:0 chain [cytoplasm]

495. diacylglycerol acyltransferase (1-16:1, 2-16:1, 3-18:0), ER membrane, EC 2.3.1.20, 2.3.1.22, 2.3.1.26
   stearoyl-CoA [endoplasmic reticulum membrane] + diglyceride (1-16:1, 2-16:1) [endoplasmic reticulum membrane] + 14.4055 prot_Q08650 [cytoplasm] => CoA [endoplasmic reticulum membrane] + triglyceride (1-16:1, 2-16:1, 3-18:0) [endoplasmic reticulum membrane]
   Genes: DGA1 [YOR245C]

496. diacylglycerol acyltransferase (1-16:1, 2-16:1, 3-18:1), ER membrane, EC 2.3.1.20, 2.3.1.22, 2.3.1.26
   oleoyl-CoA [endoplasmic reticulum membrane] + diglyceride (1-16:1, 2-16:1) [endoplasmic reticulum membrane] + 21.6223 prot_P25628 [cytoplasm] => CoA [endoplasmic reticulum membrane] + triglyceride (1-16:1, 2-16:1, 3-18:1) [endoplasmic reticulum membrane]
   Genes: ARE1 [YCR048W]

497. PE (1-16:0, 2-18:1) diacylglycerol (1-16:1, 2-16:1) acyltransferase, ER membrane (reversible), EC 2.3.1.158
   triglyceride (1-16:1, 2-16:1, 3-18:1) [endoplasmic reticulum membrane] + 1-acylglycerophosphoethanolamine (16:0) [endoplasmic reticulum membrane] + 6048.08 prot_P40345 [cytoplasm] => diglyceride (1-16:1, 2-16:1) [endoplasmic reticulum membrane] + phosphatidylethanolamine (1-16:0, 2-18:1) [endoplasmic reticulum membrane]
   Genes: LRO1 [YNR008W]

498. diacylglycerol acyltransferase (1-16:1, 2-16:1, 3-18:1), ER membrane, EC 2.3.1.20, 2.3.1.22, 2.3.1.26
   oleoyl-CoA [endoplasmic reticulum membrane] + diglyceride (1-16:1, 2-16:1) [endoplasmic reticulum membrane] + 22.3499 prot_P53629 [cytoplasm] => CoA [endoplasmic reticulum membrane] + triglyceride (1-16:1, 2-16:1, 3-18:1) [endoplasmic reticulum membrane]
   Genes: ARE2 [YNR019W]

499. PE (1-16:1, 2-18:1) diacylglycerol (1-16:1, 2-16:1) acyltransferase, ER membrane (reversible), EC 2.3.1.158
   triglyceride (1-16:1, 2-16:1, 3-18:1) [endoplasmic reticulum membrane] + 1-acylglycerophosphoethanolamine (16:1) [endoplasmic reticulum membrane] + 6048.08 prot_P40345 [cytoplasm] => diglyceride (1-16:1, 2-16:1) [endoplasmic reticulum membrane] + phosphatidylethanolamine (1-16:1, 2-18:1) [endoplasmic reticulum membrane]
   Genes: LRO1 [YNR008W]

500. diacylglycerol acyltransferase (1-16:1, 2-16:1, 3-18:1), ER membrane, EC 2.3.1.20, 2.3.1.22, 2.3.1.26
   oleoyl-CoA [endoplasmic reticulum membrane] + diglyceride (1-16:1, 2-16:1) [endoplasmic reticulum membrane] + 14.4055 prot_Q08650 [cytoplasm] => CoA [endoplasmic reticulum membrane] + triglyceride (1-16:1, 2-16:1, 3-18:1) [endoplasmic reticulum membrane]
   Genes: DGA1 [YOR245C]

501. PE (1-18:0, 2-18:1) diacylglycerol (1-16:1, 2-16:1) acyltransferase, ER membrane (reversible), EC 2.3.1.158
   triglyceride (1-16:1, 2-16:1, 3-18:1) [endoplasmic reticulum membrane] + 1-acylglycerophosphoethanolamine (18:0) [endoplasmic reticulum membrane] + 6048.08 prot_P40345 [cytoplasm] => diglyceride (1-16:1, 2-16:1) [endoplasmic reticulum membrane] + phosphatidylethanolamine (1-18:0, 2-18:1) [endoplasmic reticulum membrane]
   Genes: LRO1 [YNR008W]

502. DAG kinase (1-16:1, 2-16:1), ER membrane, EC 2.7.1.174
   H+ [endoplasmic reticulum membrane] + diglyceride (1-16:1, 2-16:1) [endoplasmic reticulum membrane] + CTP [endoplasmic reticulum membrane] + 8.82743 prot_Q12382 [cytoplasm] => phosphatidate (1-16:1, 2-16:1) [endoplasmic reticulum membrane] + CDP [endoplasmic reticulum membrane]
   Genes: DGK1 [YOR311C]

503. phosphatidate (1-16:1, 2-16:1) transport, ER membrane-Golgi membrane
   phosphatidate (1-16:1, 2-16:1) [endoplasmic reticulum membrane] => phosphatidate (1-16:1, 2-16:1) [Golgi membrane]

504. PA phosphatase (1-16:1, 2-16:1), Golgi membrane, EC 3.1.3.-, 3.1.3.4
   H2O [Golgi membrane] + phosphatidate (1-16:1, 2-16:1) [Golgi membrane] + 0.758113 prot_Q04396 [cytoplasm] => phosphate [Golgi membrane] + diglyceride (1-16:1, 2-16:1) [Golgi membrane] + 2 H+ [Golgi membrane]
   Genes: LPP1 [YDR503C]

505. phosphatidate (1-16:1, 2-16:1) transport, ER membrane-Golgi membrane (reversible)
   phosphatidate (1-16:1, 2-16:1) [Golgi membrane] => phosphatidate (1-16:1, 2-16:1) [endoplasmic reticulum membrane]

506. phosphatidate (1-16:1, 2-16:1) transport, ER membrane-vacuolar membrane
   phosphatidate (1-16:1, 2-16:1) [endoplasmic reticulum membrane] => phosphatidate (1-16:1, 2-16:1) [vacuolar membrane]

507. PA phosphatase (1-16:1, 2-16:1), vacuolar membrane, EC 3.1.3.4, 3.1.3.81
   H2O [vacuolar membrane] + phosphatidate (1-16:1, 2-16:1) [vacuolar membrane] + 0.0963013 prot_Q05521 [cytoplasm] => phosphate [vacuolar membrane] + diglyceride (1-16:1, 2-16:1) [vacuolar membrane] + 2 H+ [vacuolar membrane]
   Genes: DPP1 [YDR284C]

508. phosphatidate (1-16:1, 2-16:1) transport, ER membrane-vacuolar membrane (reversible)
   phosphatidate (1-16:1, 2-16:1) [vacuolar membrane] => phosphatidate (1-16:1, 2-16:1) [endoplasmic reticulum membrane]

509. phosphatidate (1-16:1, 2-16:1) transport, cell envelope-ER membrane (reversible)
   phosphatidate (1-16:1, 2-16:1) [endoplasmic reticulum membrane] => phosphatidate (1-16:1, 2-16:1) [cell envelope]

510. phosphatidate (1-16:1, 2-16:1) transport, cell envelope-ER membrane
   phosphatidate (1-16:1, 2-16:1) [cell envelope] => phosphatidate (1-16:1, 2-16:1) [endoplasmic reticulum membrane]

511. phosphatidate (1-16:1, 2-16:1) [endoplasmic reticulum membrane] SLIME rxn
   phosphatidate (1-16:1, 2-16:1) [endoplasmic reticulum membrane] => 0.64487 phosphatidate backbone [endoplasmic reticulum membrane] + 0.508826 C16:1 chain [cytoplasm]

512. CDP transport, cytoplasm-ER membrane (reversible)
   CDP [endoplasmic reticulum membrane] => CDP [cytoplasm]

513. CDP transport
   CDP [cytoplasm] => CDP [nucleus]

514. ribonucleotide reductase, EC 1.17.4.1
   CDP [nucleus] + H+ [nucleus] + TRX1 [nucleus] + 2.14386 prot_P21524 [cytoplasm] => dCDP [nucleus] + H2O [nucleus] + TRX1 disulphide [nucleus]
   Genes: RNR1 [YER070W]

515. dCDP transport (reversible)
   dCDP [nucleus] => dCDP [cytoplasm]

516. dCDP transport
   dCDP [cytoplasm] => dCDP [nucleus]

517. TRX1 disulphide transport (reversible)
   TRX1 disulphide [nucleus] => TRX1 disulphide [cytoplasm]

518. oxidized thioredoxin transport
   TRX1 disulphide [cytoplasm] => TRX1 disulphide [peroxisome]

519. oxidized thioredoxin transport (reversible)
   TRX1 disulphide [peroxisome] => TRX1 disulphide [cytoplasm]

520. TRX1 disulphide transport
   TRX1 disulphide [cytoplasm] => TRX1 disulphide [nucleus]

521. ribonucleotide reductase, EC 1.17.4.1
   CDP [nucleus] + H+ [nucleus] + TRX1 [nucleus] + 0.862511 prot_P49723 [cytoplasm] => dCDP [nucleus] + H2O [nucleus] + TRX1 disulphide [nucleus]
   Genes: RNR4 [YGR180C]

522. ribonucleotide reductase, EC 1.17.4.1
   CDP [nucleus] + H+ [nucleus] + TRX1 [nucleus] + 2.09981 prot_P21672 [cytoplasm] => dCDP [nucleus] + H2O [nucleus] + TRX1 disulphide [nucleus]
   Genes: RNR3 [YIL066C]

523. ribonucleotide reductase, EC 1.17.4.1
   CDP [nucleus] + H+ [nucleus] + TRX1 [nucleus] + 0.993691 prot_P09938 [cytoplasm] => dCDP [nucleus] + H2O [nucleus] + TRX1 disulphide [nucleus]
   Genes: RNR2 [YJL026W]

524. CDP transport (reversible)
   CDP [nucleus] => CDP [cytoplasm]

525. CDP transport, cytoplasm-ER membrane
   CDP [cytoplasm] => CDP [endoplasmic reticulum membrane]

526. ethanolaminephosphotransferase (1-16:1, 2-16:1), ER membrane, EC 2.7.8.1, 2.7.8.2
   diglyceride (1-16:1, 2-16:1) [endoplasmic reticulum membrane] + CDP-ethanolamine [endoplasmic reticulum membrane] + 209.323 prot_P22140 [cytoplasm] => H+ [endoplasmic reticulum membrane] + CMP [endoplasmic reticulum membrane] + phosphatidylethanolamine (1-16:1, 2-16:1) [endoplasmic reticulum membrane]
   Genes: EPT1 [YHR123W]

527. PE methyltransferase (1-16:1, 2-16:1), ER membrane, EC 2.1.1.17, 2.1.1.71
   S-adenosyl-L-methionine [endoplasmic reticulum membrane] + phosphatidylethanolamine (1-16:1, 2-16:1) [endoplasmic reticulum membrane] + 0.981801 prot_P05374 [cytoplasm] => H+ [endoplasmic reticulum membrane] + S-adenosyl-L-homocysteine [endoplasmic reticulum membrane] + phosphatidyl-N-methylethanolamine (1-16:1, 2-16:1) [endoplasmic reticulum membrane]
   Genes: CHO2 [YGR157W]

528. phosphatidyl-N-methylethanolamine methyltransferase (1-16:1, 2-16:1), ER membrane, EC 2.1.1.17, 2.1.1.71
   S-adenosyl-L-methionine [endoplasmic reticulum membrane] + phosphatidyl-N-methylethanolamine (1-16:1, 2-16:1) [endoplasmic reticulum membrane] + 0.224583 prot_P05375 [cytoplasm] => H+ [endoplasmic reticulum membrane] + S-adenosyl-L-homocysteine [endoplasmic reticulum membrane] + phosphatidyl-N,N-dimethylethanolamine (1-16:1, 2-16:1) [endoplasmic reticulum membrane]
   Genes: OPI3 [YJR073C]

529. phosphatidyl-N,N-dimethylethanolamine methyltransferase (1-16:1, 2-16:1), ER membrane, EC 2.1.1.17, 2.1.1.71
   S-adenosyl-L-methionine [endoplasmic reticulum membrane] + phosphatidyl-N,N-dimethylethanolamine (1-16:1, 2-16:1) [endoplasmic reticulum membrane] + 0.224583 prot_P05375 [cytoplasm] => H+ [endoplasmic reticulum membrane] + S-adenosyl-L-homocysteine [endoplasmic reticulum membrane] + phosphatidylcholine (1-16:1, 2-16:1) [endoplasmic reticulum membrane]
   Genes: OPI3 [YJR073C]

530. PC (1-16:1, 2-16:1) diacylglycerol (1-16:0, 2-16:1) acyltransferase, ER membrane, EC 2.3.1.158
   diglyceride (1-16:0, 2-16:1) [endoplasmic reticulum membrane] + phosphatidylcholine (1-16:1, 2-16:1) [endoplasmic reticulum membrane] + 6048.08 prot_P40345 [cytoplasm] => triglyceride (1-16:0, 2-16:1, 3-16:1) [endoplasmic reticulum membrane] + 1-acylglycerophosphocholine (16:1) [endoplasmic reticulum membrane]
   Genes: LRO1 [YNR008W]

531. PC (1-16:1, 2-16:1) diacylglycerol (1-16:0, 2-16:1) acyltransferase, ER membrane (reversible), EC 2.3.1.158
   triglyceride (1-16:0, 2-16:1, 3-16:1) [endoplasmic reticulum membrane] + 1-acylglycerophosphocholine (16:1) [endoplasmic reticulum membrane] + 6048.08 prot_P40345 [cytoplasm] => diglyceride (1-16:0, 2-16:1) [endoplasmic reticulum membrane] + phosphatidylcholine (1-16:1, 2-16:1) [endoplasmic reticulum membrane]
   Genes: LRO1 [YNR008W]

532. cholinephosphotransferase (1-16:0, 2-16:1), ER membrane, EC 2.7.8.1, 2.7.8.2
   diglyceride (1-16:0, 2-16:1) [endoplasmic reticulum membrane] + CDP-choline [endoplasmic reticulum membrane] + 210.586 prot_P17898 [cytoplasm] => H+ [endoplasmic reticulum membrane] + CMP [endoplasmic reticulum membrane] + phosphatidylcholine (1-16:0, 2-16:1) [endoplasmic reticulum membrane]
   Genes: CPT1 [YNL130C]

533. PC (1-16:0, 2-16:1) diacylglycerol (1-18:0, 2-16:1) acyltransferase, ER membrane, EC 2.3.1.158
   diglyceride (1-18:0, 2-16:1) [endoplasmic reticulum membrane] + phosphatidylcholine (1-16:0, 2-16:1) [endoplasmic reticulum membrane] + 6048.08 prot_P40345 [cytoplasm] => triglyceride (1-18:0, 2-16:1, 3-16:1) [endoplasmic reticulum membrane] + 1-acylglycerophosphocholine (16:0) [endoplasmic reticulum membrane]
   Genes: LRO1 [YNR008W]

534. PE (1-16:0, 2-16:1) diacylglycerol (1-18:0, 2-16:1) acyltransferase, ER membrane (reversible), EC 2.3.1.158
   triglyceride (1-18:0, 2-16:1, 3-16:1) [endoplasmic reticulum membrane] + 1-acylglycerophosphoethanolamine (16:0) [endoplasmic reticulum membrane] + 6048.08 prot_P40345 [cytoplasm] => diglyceride (1-18:0, 2-16:1) [endoplasmic reticulum membrane] + phosphatidylethanolamine (1-16:0, 2-16:1) [endoplasmic reticulum membrane]
   Genes: LRO1 [YNR008W]

535. diacylglycerol acyltransferase (1-18:0, 2-16:1, 3-16:0), ER membrane, EC 2.3.1.20, 2.3.1.22, 2.3.1.26
   palmitoyl-CoA [endoplasmic reticulum membrane] + diglyceride (1-18:0, 2-16:1) [endoplasmic reticulum membrane] + 21.6223 prot_P25628 [cytoplasm] => CoA [endoplasmic reticulum membrane] + triglyceride (1-18:0, 2-16:1, 3-16:0) [endoplasmic reticulum membrane]
   Genes: ARE1 [YCR048W]